Pathway: Oxidative phosphorylation - Citrobacter sp. LUTT5
KEGG pathway citr00190
Organism: Citrobacter sp. LUTT5 (Prokaryotes > Bacteria > Enterobacteria > Citrobacter)
The steps and any description are KEGG's general ones. This genome's genes are matched to them by orthology.
Only part of this genome's gene assignments is listed here.
Class: Metabolism > Energy metabolism

Reactions
  Succinate + Quinone => Fumarate + Hydroquinone. Quinone + Succinate <=> Hydroquinone + Fumarate (R02164, EC 1.3.5.1). Catalysed by succinate dehydrogenase flavoprotein subunit: sdhA (GUC46_16315); succinate dehydrogenase iron-sulfur subunit: sdhB (GUC46_16310); succinate dehydrogenase cytochrome b subunit: sdhC (GUC46_16325); succinate dehydrogenase membrane anchor subunit: sdhD (GUC46_16320); succinate dehydrogenase flavoprotein subunit: frdA (GUC46_21605); succinate dehydrogenase subunit C: frdC (GUC46_21615); succinate dehydrogenase subunit D: frdD (GUC46_21620).
  Ubiquinone + NADH + H+ => Ubiquinol + NAD+. Ubiquinone + NADH + H+ + 4 H+ <=> Ubiquinol + NAD+ + 4 H+ (R11945, EC 7.1.1.2). Catalysed by NADH-quinone oxidoreductase subunit A: nuoA (GUC46_07580); NADH-quinone oxidoreductase subunit E: nuoE (GUC46_07595); NADH-quinone oxidoreductase subunit F: nuoF (GUC46_07600); NADH-quinone oxidoreductase subunit G: nuoG (GUC46_07605); NADH-quinone oxidoreductase subunit H: nuoH (GUC46_07610); NADH-quinone oxidoreductase subunit I: nuoI (GUC46_07615); NADH-quinone oxidoreductase subunit J: nuoJ (GUC46_07620); NADH-quinone oxidoreductase subunit K: nuoK (GUC46_07625); NADH-quinone oxidoreductase subunit L: nuoL (GUC46_07630); NADH-quinone oxidoreductase subunit M: nuoM (GUC46_07635); NADH-quinone oxidoreductase subunit N: nuoN (GUC46_07640).

Other genes on the map
  petA (GUC46_15100): ubiquinol-cytochrome c reductase iron-sulfur subunit [K00411; EC 7.1.1.8]
  cydX (GUC46_16210): cytochrome bd-I ubiquinol oxidase subunit X [K00424; EC 7.1.1.7]
  ppk1 (GUC46_06570): polyphosphate kinase [K00937; EC 2.7.4.1]
  atpB (GUC46_23770): F-type H+-transporting ATPase subunit a [K02108]
  atpF (GUC46_23780): F-type H+-transporting ATPase subunit b [K02109]
  atpE (GUC46_23775): F-type H+-transporting ATPase subunit c [K02110]
  atpA (GUC46_23790): F-type H+/Na+-transporting ATPase subunit alpha [K02111; EC 7.1.2.2, 7.2.2.1]
  atpD (GUC46_23800): F-type H+/Na+-transporting ATPase subunit beta [K02112; EC 7.1.2.2, 7.2.2.1]
  atpH (GUC46_23785): F-type H+-transporting ATPase subunit delta [K02113]
  atpC (GUC46_23805): F-type H+-transporting ATPase subunit epsilon [K02114]
  atpG (GUC46_23795): F-type H+-transporting ATPase subunit gamma [K02115]
  cyoE (GUC46_17710): heme o synthase [K02257; EC 2.5.1.141]
  GUC46_17695: cytochrome o ubiquinol oxidase subunit I [K02298; EC 7.1.1.3]
  GUC46_17700: cytochrome o ubiquinol oxidase subunit III [K02299]
  cbdX (GUC46_18385): cytochrome bd-II ubiquinol oxidase subunit AppX [K22501; EC 7.1.1.7]

Modules complete in this genome
  NADH:quinone oxidoreductase, prokaryotes (M00144)
  Succinate dehydrogenase, prokaryotes (M00149)
  Cytochrome bc1 complex respiratory unit (M00151)
  F-type ATPase, prokaryotes and chloroplasts (M00157)
